Lactobacillus plantarum subsp. plantarum ST-III (Tjmoutinho/Lactobacillus): Riboflavin metabolism
Organism: Lactiplantibacillus plantarum subsp. plantarum
8 reactions and 6 genes.
The model file names no subsystems; reactions are grouped by the subsystem or pathway that their identifiers have in BiGG, VMH, KEGG or MetaCyc, so a group may be only a fragment of its pathway.

reaction | equation | compartment | EC | gene rule | PMID
rxn05040_c: D-ribulose 5-phosphate formate-lyase (L-3,4-dihydroxybutan-2-one 4-phosphate-forming) | D-Ribulose5-phosphate => Formate + H+ + 3-4-dihydroxy-2-butanone4-phosphate | cytosol | 4.1.99.12 | 889932_._4_._peg_._1182 and 889932_._4_._peg_._1182 | -
rxn03080_c: 5-amino-6-(D-ribitylamino)uracil butanedionetransferase | 4--1-D-Ribitylamino-5-aminouracil + 3-4-dihydroxy-2-butanone4-phosphate <=> 2 H2O + Phosphate + H+ + 6-7-Dimethyl-8--1-D-ribityllumazine | cytosol | 2.5.1.78 | 889932_._4_._peg_._1183 | -
rxn00048_c: 6,7-Dimethyl-8-(1-D-ribityl)lumazine:6,7-dimethyl-8-(1-D-ribityl)lumazine 2,3-butanediyltransferase | H+ + 2 6-7-Dimethyl-8--1-D-ribityllumazine => Riboflavin + 4--1-D-Ribitylamino-5-aminouracil | cytosol | 2.5.1.9 | 889932_._4_._peg_._1181 | -
rxn00392_c: ATP:riboflavin 5'-phosphotransferase | ATP + Riboflavin <=> ADP + FMN + H+ | cytosol | 2.7.1.26 | (889932_._4_._peg_._1652 or 889932_._4_._peg_._672) and (889932_._4_._peg_._1652 or 889932_._4_._peg_._672) | -
rxn00122_c: ATP:FMN adenylyltransferase | ATP + FMN => PPi + FAD | cytosol | 2.7.7.2 | (889932_._4_._peg_._1652 or 889932_._4_._peg_._672) and (889932_._4_._peg_._1652 or 889932_._4_._peg_._672) | -
rxn00300_c: GTP 7,8-8,9-dihydrolase (diphosphate-forming) | 3 H2O + GTP => PPi + Formate + 3 H+ + 2,5-Diamino-6-(5'-phosphoribosylamino)-4-pyrimidineone | cytosol | 3.5.4.25 | 889932_._4_._peg_._1182 | -
rxn02475_c: 2,5-Diamino-6-hydroxy-4-(5-phosphoribosylamino)-pyrimidine 2-aminohydrolase | H2O + H+ + 2,5-Diamino-6-(5'-phosphoribosylamino)-4-pyrimidineone => NH3 + 5-Amino-6--5-phosphoribosylaminouracil | cytosol | 3.5.4.26 | 889932_._4_._peg_._1180 and 889932_._4_._peg_._1180 | -
rxn02474_c: 5-amino-6-(5-phosphoribitylamino)uracil:NADP+ 1'-oxidoreductase | NADP + 5-Amino-6--5-phosphoribitylaminouracil <=> NADPH + H+ + 5-Amino-6--5-phosphoribosylaminouracil | cytosol | 1.1.1.193 | 889932_._4_._peg_._1180 or 889932_._4_._peg_._1180 | -